One subsystem of bin90.mdl (vicru93/Community-scale-metabolic-modelling-in-AD), a genome-scale metabolic model of an organism or community that the file does not name: 5 reactions and 7 genes.
The model file names no subsystems; reactions are grouped by the subsystem or pathway that their identifiers have in BiGG, VMH, KEGG or MetaCyc, so a group may be only a fragment of its pathway.

1. 3-oxo-glutaryl-[acp] methyl ester synthase
   Malonyl-acyl-carrierprotein- + Malonyl-acp-methyl-ester <-> CO2 + ACP + 3-Ketoglutaryl-ACP-methyl-ester  (cytosol)
   Genes: bin90.fa_assembly.RAST.CDS.1981_mRNA and bin90.fa_assembly.RAST.CDS.1981 and bin90.fa_assembly.RAST.CDS.1059 and bin90.fa_assembly.RAST.CDS.1059_mRNA

2. 3-oxo-glutaryl-[acp] methyl ester reductase, EC 1.1.1.100
   NADPH + H+ + 3-Ketoglutaryl-ACP-methyl-ester <-> NADP + 3-Hydroxyglutaryl-ACP-methyl-ester  (cytosol)
   Genes: bin90.fa_assembly.RAST.CDS.1983

3. RXN-11477, EC 4.2.1.59
   3-Hydroxyglutaryl-ACP-methyl-ester -> H2O + Enoylglutaryl-ACP-methyl-esters  (cytosol)
   Genes: bin90.fa_assembly.RAST.CDS.1487_mRNA and bin90.fa_assembly.RAST.CDS.1487

4. 3-oxo-pimeloyl-[acp] methyl ester reductase, EC 1.1.1.100
   NADPH + H+ + 3-Ketopimeloyl-ACP-methyl-esters <-> NADP + 3-hydroxypimeloyl-ACP-methyl-esters  (cytosol)
   Genes: bin90.fa_assembly.RAST.CDS.1983

5. RXN-11481, EC 4.2.1.59
   3-hydroxypimeloyl-ACP-methyl-esters -> H2O + Enoylpimeloyl-ACP-methyl-esters  (cytosol)
   Genes: bin90.fa_assembly.RAST.CDS.1487_mRNA and bin90.fa_assembly.RAST.CDS.1487

Subsystem: biotin biosynthesis I